One subsystem of 1121102.3 (emmamglass/ProbioticsAndWomensHealth), a genome-scale metabolic model of Campylobacter ureolyticus DSM 20703: 3 reactions and 1 gene.
The model file names no subsystems; reactions are grouped by the subsystem or pathway that their identifiers have in BiGG, VMH, KEGG or MetaCyc, so a group may be only a fragment of its pathway.
The model names genes by KEGG entries, such as psyt:DSAG12_01122. These are probably homologs, not this organism's own genes.

- Myristoyl-CoA + O2 → (2E)-Tetradecenoyl-CoA + H2O2 in the cytosol. Acyl-Coa Oxidase (EC 1.3.3.6), encoded by psyt:DSAG12_01122.
- Palmitoyl-CoA + O2 → (2E)-Hexadecenoyl-CoA + H2O2 in the cytosol. Acyl-Coa Oxidase (EC 1.3.3.6), encoded by psyt:DSAG12_01122.
- Hexanoyl-CoA + O2 → (2E)-Hexenoyl-CoA + H2O2 in the cytosol. Acyl-Coa Oxidase (EC 1.3.3.6), encoded by psyt:DSAG12_01122.

Subsystem: fatty acid beta-oxidation II (peroxisome)